Nucleotide Salvage Pathway in an organism or community that the file does not name
Subsystem of lane121s003984_bin.1.p (franciscozorrilla/soil_auxo), a genome-scale metabolic model of an organism or community that the file does not name. It holds 89 reactions and 61 genes.
The model file names no subsystems; reactions are grouped by the subsystem or pathway that their identifiers have in BiGG, VMH, KEGG or MetaCyc, so a group may be only a fragment of its pathway.

reaction | equation | compartment | EC | gene rule | PMID
23PDE2pp: 2',3'-cyclic-nucleotide phosphodiesterase (UMP) (periplasm) | 2',3'-Cyclic UMP + H2O -> 3 UMP + H+ | periplasm | 3.1.4.16 | NODE_2_length_907216_cov_128_925318_753 | -
3NTD2pp: 3'-nucleotidase (UMP) (periplasm) | 3 UMP + H2O -> Phosphate + Uridine | periplasm | 3.1.3.6 | NODE_2_length_907216_cov_128_925318_753 | -
23PDE4pp: 2',3'-cyclic-nucleotide phosphodiesterase (CMP) (periplasm) | 2',3'-Cyclic CMP + H2O -> 3 CMP + H+ | periplasm | 3.1.4.16 | NODE_2_length_907216_cov_128_925318_753 | -
3NTD4pp: 3'-nucleotidase (CMP) (periplasm) | 3 CMP + H2O -> Cytidine + Phosphate | periplasm | 3.1.3.6 | NODE_2_length_907216_cov_128_925318_753 | -
23PDE7pp: 2',3'-cyclic-nucleotide phosphodiesterase (AMP) (periplasm) | 2',3'-Cyclic AMP + H2O -> 3 AMP + H+ | periplasm | 3.1.4.16 | NODE_2_length_907216_cov_128_925318_753 | -
3NTD7pp: 3'-nucleotidase (AMP) (periplasm) | 3 AMP + H2O -> Adenosine + Phosphate | periplasm | 3.1.3.6 | NODE_2_length_907216_cov_128_925318_753 | -
23PDE9pp: 2',3'-cyclic-nucleotide phosphodiesterase (GMP) (periplasm) | 2',3'-Cyclic GMP + H2O -> Guanosine 3 phosphate + H+ | periplasm | 3.1.4.16 | NODE_2_length_907216_cov_128_925318_753 | -
3NTD9pp: 3'-nucleotidase (GMP) (periplasm) | Guanosine 3 phosphate + H2O -> Guanosine + Phosphate | periplasm | 3.1.3.6 | NODE_2_length_907216_cov_128_925318_753 | -
ADK1: Adenylate kinase | AMP + ATP <-> 2 ADP | cytosol | 2.7.4.3 | NODE_12_length_25819_cov_123_708453_11 | -
ADK3: Adentylate kinase (GTP) | AMP + GTP <-> ADP + GDP | cytosol | 2.7.4.10, 2.7.4.4 | NODE_12_length_25819_cov_123_708453_11 | -
ADPRDP: ADPribose diphosphatase | ADPribose + H2O -> AMP + 2 H+ + Alpha-D-Ribose 5-phosphate | cytosol | 3.6.1.13 | NODE_1_length_1100848_cov_125_482903_928 or NODE_2_length_907216_cov_128_925318_149 | -
AMPN: AMP nucleosidase | AMP + H2O -> Adenine + Alpha-D-Ribose 5-phosphate | cytosol | 3.2.2.4 | NODE_3_length_615746_cov_127_776232_420 | -
ADPT: Adenine phosphoribosyltransferase | Adenine + 5-Phospho-alpha-D-ribose 1-diphosphate -> AMP + Diphosphate | cytosol | 2.4.2.7, 2.4.2.8 | NODE_1_length_1100848_cov_125_482903_868 or NODE_2_length_907216_cov_128_925318_783 | -
AP4AS: Ap4A synthetase | 2 ATP + H+ -> P1,P4-Bis(5'-adenosyl) tetraphosphate + Diphosphate | cytosol | 2.7.7 | NODE_11_length_46710_cov_119_608582_18 | -
AP4AH: Ap4A hydrolase | P1,P4-Bis(5'-adenosyl) tetraphosphate + H2O -> 2 ADP + 2 H+ | cytosol | 3.6.1.41 | NODE_1_length_1100848_cov_125_482903_765 or NODE_6_length_392384_cov_126_865213_74 | -
ATPHs: ATP amine hydrolysis (spontaneous) | ATP + H2O + H+ -> ITP + Ammonium | cytosol | 3.5.4.17, 3.5.4.18 | none (spontaneous) | -
ADK4: Adentylate kinase (ITP) | AMP + ITP <-> ADP + IDP | cytosol | - | NODE_12_length_25819_cov_123_708453_11 | -
NTP10: Nucleoside-triphosphatase (ITP) | H2O + ITP -> H+ + IDP + Phosphate | cytosol | 3.6.1.5 | NODE_1_length_1100848_cov_125_482903_89 or NODE_2_length_907216_cov_128_925318_672 | -
NTPP9: Nucleoside triphosphate pyrophosphorylase (itp) | H2O + ITP -> H+ + IMP + Diphosphate | cytosol | 3.6.1.-, 3.6.1.8, 3.6.1.9 | NODE_10_length_95459_cov_124_621459_71 | -
NTD11: 5'-nucleotidase (IMP) | H2O + IMP -> Inosine + Phosphate | cytosol | 3.1.3.5, 3.1.3.99 | NODE_9_length_150598_cov_126_929179_131 | -
INSH: Inosine hydrolase | H2O + Inosine -> Hypoxanthine + D-Ribose | cytosol | 3.2.2.1, 3.2.2.2, 3.2.2.8 | NODE_1_length_1100848_cov_125_482903_10 | -
HXAND: Hypoxanthine dehydrogenase | H2O + Hypoxanthine + NAD+ -> H+ + NADH + Xanthine | cytosol | 1.17.1.4 | NODE_1_length_1100848_cov_125_482903_936 or NODE_1_length_1100848_cov_125_482903_937 or NODE_3_length_615746_cov_127_776232_295 or NODE_5_length_455324_cov_128_753494_162 or (NODE_5_length_455324_cov_128_753494_161 and NODE_5_length_455324_cov_128_753494_162) or (NODE_5_length_455324_cov_128_753494_161 and NODE_5_length_455324_cov_128_753494_195 and NODE_5_length_455324_cov_128_753494_196) | -
XAND: Xanthine dehydrogenase | H2O + NAD+ + Xanthine -> H+ + NADH + Urate | cytosol | 1.17.1.4 | NODE_1_length_1100848_cov_125_482903_936 or NODE_1_length_1100848_cov_125_482903_937 or NODE_3_length_615746_cov_127_776232_295 or NODE_5_length_455324_cov_128_753494_162 or (NODE_5_length_455324_cov_128_753494_161 and NODE_5_length_455324_cov_128_753494_162) or (NODE_5_length_455324_cov_128_753494_161 and NODE_5_length_455324_cov_128_753494_195 and NODE_5_length_455324_cov_128_753494_196) | -
XPPT: Xanthine phosphoribosyltransferase | 5-Phospho-alpha-D-ribose 1-diphosphate + Xanthine -> Diphosphate + Xanthosine 5'-phosphate | cytosol | 2.4.2.22, 2.4.2.8 | - | -
NTD10: 5'-nucleotidase (XMP) | H2O + Xanthosine 5'-phosphate -> Phosphate + Xanthosine | cytosol | 3.1.3.5 | NODE_2_length_907216_cov_128_925318_753 or NODE_9_length_150598_cov_126_929179_131 | -
XTSNH: Xanthosine hydrolase | H2O + Xanthosine -> D-Ribose + Xanthine | cytosol | 3.2.2.1 | NODE_1_length_1100848_cov_125_482903_10 | -
HXPRT: Hypoxanthine phosphoribosyltransferase (Hypoxanthine) | Hypoxanthine + 5-Phospho-alpha-D-ribose 1-diphosphate -> IMP + Diphosphate | cytosol | 2.4.2.8 | NODE_7_length_375619_cov_125_741824_243 | -
PUNP6: Purine-nucleoside phosphorylase (Deoxyinosine) | Deoxyinosine + Phosphate <-> 2-Deoxy-D-ribose 1-phosphate + Hypoxanthine | cytosol | 2.4.2.1, 2.4.2.4 | - | -
DURIPP: Deoxyuridine phosphorylase | Deoxyuridine + Phosphate <-> 2-Deoxy-D-ribose 1-phosphate + Uracil | cytosol | 2.4.2.1, 2.4.2.2, 2.4.2.3, 2.4.2.4 | - | -
TMDPP: Thymidine phosphorylase | Phosphate + Thymidine <-> 2-Deoxy-D-ribose 1-phosphate + Thymine | cytosol | 2.4.2.2, 2.4.2.4 | - | -
UPPRT: Uracil phosphoribosyltransferase | 5-Phospho-alpha-D-ribose 1-diphosphate + Uracil -> Diphosphate + UMP | cytosol | 2.4.2.9 | NODE_2_length_907216_cov_128_925318_307 | -
NTD2: 5'-nucleotidase (UMP) | H2O + UMP -> Phosphate + Uridine | cytosol | 3.1.3.5 | NODE_2_length_907216_cov_128_925318_753 or NODE_6_length_392384_cov_126_865213_44 or NODE_9_length_150598_cov_126_929179_131 | -
UMPK: UMP kinase | ATP + UMP <-> ADP + UDP | cytosol | 2.7.4.14, 2.7.4.22, 2.7.4.4 | NODE_11_length_46710_cov_119_608582_32 or NODE_3_length_615746_cov_127_776232_277 | -
CSND: Cytosine deaminase | Cytosine + H2O + H+ -> Ammonium + Uracil | cytosol | 3.5.4.1 | NODE_12_length_25819_cov_123_708453_14 or NODE_1_length_1100848_cov_125_482903_94 | -
CYTK1: Cytidylate kinase (CMP) | ATP + CMP <-> ADP + CDP | cytosol | 2.7.4.14, 2.7.4.25 | NODE_11_length_46710_cov_119_608582_32 | -
RNDR3: Ribonucleoside-diphosphate reductase (CDP) | CDP + Reduced thioredoxin -> DCDP + H2O + Oxidized thioredoxin | cytosol | 1.17.4.1 | NODE_1_length_1100848_cov_125_482903_107 or NODE_2_length_907216_cov_128_925318_117 or NODE_3_length_615746_cov_127_776232_445 or NODE_6_length_392384_cov_126_865213_47 or (NODE_2_length_907216_cov_128_925318_705 and NODE_2_length_907216_cov_128_925318_706) | -
CYTK2: Cytidylate kinase (dCMP) | ATP + DCMP <-> ADP + DCDP | cytosol | 2.7.4.13, 2.7.4.14, 2.7.4.25 | NODE_11_length_46710_cov_119_608582_32 | -
RNDR3b: Ribonucleoside-diphosphate reductase (CDP) (glutaredoxin) | CDP + Glutaredoxin (reduced) -> DCDP + Glutaredoxin (oxidized) + H2O | cytosol | - | NODE_2_length_907216_cov_128_925318_268 or NODE_4_length_485317_cov_127_799167_286 or NODE_7_length_375619_cov_125_741824_120 | -
DGUNC: Diguanylate cyclase | 2 GTP -> Cyclic diguanosine monophosphate + 2 Diphosphate | cytosol | - | NODE_1_length_1100848_cov_125_482903_220 or NODE_1_length_1100848_cov_125_482903_350 or NODE_1_length_1100848_cov_125_482903_741 or NODE_1_length_1100848_cov_125_482903_980 or NODE_2_length_907216_cov_128_925318_533 or NODE_3_length_615746_cov_127_776232_80 or NODE_4_length_485317_cov_127_799167_131 or NODE_4_length_485317_cov_127_799167_332 or NODE_5_length_455324_cov_128_753494_221 or NODE_5_length_455324_cov_128_753494_222 or NODE_6_length_392384_cov_126_865213_58 or NODE_7_length_375619_cov_125_741824_171 or NODE_8_length_163312_cov_128_745680_88 or NODE_9_length_150598_cov_126_929179_20 | -
GTPHs: GTP amine hydrolysis (spontaneous) | GTP + H2O + H+ -> Ammonium + XTP | cytosol | - | none (spontaneous) | -
NTPP11: Nucleoside triphosphate pyrophosphorylase (xtp) | H2O + XTP -> H+ + Diphosphate + Xanthosine 5'-phosphate | cytosol | 3.6.1.-, 3.6.1.66 | NODE_10_length_95459_cov_124_621459_71 | -
GUAPRT: Guanine phosphoribosyltransferase | Guanine + 5-Phospho-alpha-D-ribose 1-diphosphate -> GMP + Diphosphate | cytosol | 2.4.2.22, 2.4.2.7, 2.4.2.8 | NODE_1_length_1100848_cov_125_482903_868 or NODE_2_length_907216_cov_128_925318_783 or NODE_7_length_375619_cov_125_741824_243 | -
GK1: Guanylate kinase (GMP:ATP) | ATP + GMP <-> ADP + GDP | cytosol | 2.7.4.8 | NODE_10_length_95459_cov_124_621459_84 | -
NTD9: 5'-nucleotidase (GMP) | GMP + H2O -> Guanosine + Phosphate | cytosol | 3.1.3.5 | NODE_2_length_907216_cov_128_925318_753 or NODE_9_length_150598_cov_126_929179_131 | -
LDGUNPD: Linear diguanylate phosphodiesterase | 5-Phosphoguanylyl(3->5)guanosine + H2O -> 2 GMP + H+ | cytosol | - | - | -
NDPK2: Nucleoside-diphosphate kinase (ATP:UDP) | ATP + UDP <-> ADP + UTP | cytosol | 2.7.4.6 | - | -
NTPP8: Nucleoside triphosphate pyrophosphorylase (utp) | H2O + UTP -> H+ + Diphosphate + UMP | cytosol | 3.6.1.8, 3.6.1.9 | NODE_1_length_1100848_cov_125_482903_930 | -
RNTR4c: Ribonucleoside-triphosphate reductase (UTP) (flavodoxin) | Flavodoxin (reduced) - obsolete + UTP -> DUTP + Flavodoxin (oxidized) - obsolete + H2O | cytosol | - | NODE_6_length_392384_cov_126_865213_170 | -
DUTPDP: DUTP diphosphatase | DUTP + H2O -> DUMP + H+ + Diphosphate | cytosol | 3.6.1.-, 3.6.1.23, 3.6.1.9 | NODE_8_length_163312_cov_128_745680_12 | -
NTD1: 5'-nucleotidase (dUMP) | DUMP + H2O -> Deoxyuridine + Phosphate | cytosol | 3.1.3.5, 3.1.3.89 | NODE_2_length_907216_cov_128_925318_753 or NODE_6_length_392384_cov_126_865213_44 or NODE_9_length_150598_cov_126_929179_131 | -
DURIK1: Deoxyuridine kinase (ATP:Deoxyuridine) | ATP + Deoxyuridine -> ADP + DUMP + H+ | cytosol | 2.7.1.145, 2.7.1.21 | NODE_3_length_615746_cov_127_776232_474 | -
TMDS: Thymidylate synthase | DUMP + 5,10-Methylenetetrahydrofolate -> 7,8-Dihydrofolate + DTMP | cytosol | 2.1.1.45 | NODE_3_length_615746_cov_127_776232_127 | -
DTMPK: DTMP kinase | ATP + DTMP <-> ADP + DTDP | cytosol | 2.7.4.12, 2.7.4.13, 2.7.4.9 | NODE_9_length_150598_cov_126_929179_43 | -
NDPK4: Nucleoside-diphosphate kinase (ATP:dTDP) | ATP + DTDP <-> ADP + DTTP | cytosol | 2.7.4.6 | - | -
NTPP7: Nucleoside triphosphate pyrophosphorylase (dttp) | DTTP + H2O -> DTMP + H+ + Diphosphate | cytosol | 3.6.1.19, 3.6.1.9 | NODE_1_length_1100848_cov_125_482903_930 | -
NTD5: 5'-nucleotidase (dTMP) | DTMP + H2O -> Phosphate + Thymidine | cytosol | 3.1.3.35, 3.1.3.5, 3.1.3.89 | NODE_2_length_907216_cov_128_925318_753 or NODE_6_length_392384_cov_126_865213_44 or NODE_9_length_150598_cov_126_929179_131 | -
TMDK1: Thymidine kinase (ATP:thymidine) | ATP + Thymidine -> ADP + DTMP + H+ | cytosol | 2.7.1.145, 2.7.1.21 | NODE_3_length_615746_cov_127_776232_474 | -
URIDK2r: Uridylate kinase (dUMP) | ATP + DUMP <-> ADP + DUDP | cytosol | 2.7.4.13, 2.7.4.4, 2.7.4.9 | NODE_3_length_615746_cov_127_776232_277 | -
NNATr: Nicotinate-nucleotide adenylyltransferase | ATP + H+ + Nicotinate D-ribonucleotide <-> Deamino-NAD+ + Diphosphate | cytosol | 2.7.7.1, 2.7.7.18 | - | -
NTD4: 5'-nucleotidase (CMP) | CMP + H2O -> Cytidine + Phosphate | cytosol | 3.1.3.5, 3.1.3.91 | NODE_2_length_907216_cov_128_925318_753 or NODE_9_length_150598_cov_126_929179_131 | -
NTD7: 5'-nucleotidase (AMP) | AMP + H2O -> Adenosine + Phosphate | cytosol | 3.1.3.5 | NODE_2_length_907216_cov_128_925318_753 or NODE_9_length_150598_cov_126_929179_131 | -
ADNK1: Adenosine kinase | Adenosine + ATP -> ADP + AMP + H+ | cytosol | 2.7.1.20, 2.7.1.74 | NODE_12_length_25819_cov_123_708453_11 | -
NTP3: Nucleoside-triphosphatase (GTP) | GTP + H2O -> GDP + H+ + Phosphate | cytosol | 3.6.1.15, 3.6.1.5, 3.6.5.1, 3.6.5.2, 3.6.5.3, 3.6.5.4, 3.6.5.5, 3.6.5.6 | NODE_2_length_907216_cov_128_925318_672 | -
NTP5: Nucleoside-triphosphatase (CTP) | CTP + H2O -> CDP + H+ + Phosphate | cytosol | 3.6.1.15, 3.6.1.5 | NODE_2_length_907216_cov_128_925318_672 | -
NTPP2: Nucleoside triphosphate pyrophosphorylase (gtp) | GTP + H2O -> GMP + H+ + Diphosphate | cytosol | 3.6.1.-, 3.6.1.8, 3.6.1.9 | NODE_1_length_1100848_cov_125_482903_930 or NODE_3_length_615746_cov_127_776232_122 | -
NTPP4: Nucleoside triphosphate pyrophosphorylase (ctp) | CTP + H2O -> CMP + H+ + Diphosphate | cytosol | 3.6.1.65, 3.6.1.8, 3.6.1.9 | NODE_1_length_1100848_cov_125_482903_930 or NODE_3_length_615746_cov_127_776232_122 | -
NTPP6: Nucleoside triphosphate pyrophosphorylase (atp) | ATP + H2O -> AMP + H+ + Diphosphate | cytosol | 3.6.1.8, 3.6.1.9 | NODE_1_length_1100848_cov_125_482903_930 | -
PDE1: 3',5'-cyclic-nucleotide phosphodiesterase | CAMP + H2O -> AMP + H+ | cytosol | 3.1.4.17, 3.1.4.53 | NODE_1_length_1100848_cov_125_482903_268 | -
RNDR1: Ribonucleoside-diphosphate reductase (ADP) | ADP + Reduced thioredoxin -> DADP + H2O + Oxidized thioredoxin | cytosol | 1.17.4.1 | NODE_1_length_1100848_cov_125_482903_107 or NODE_2_length_907216_cov_128_925318_117 or NODE_3_length_615746_cov_127_776232_445 or NODE_6_length_392384_cov_126_865213_47 or (NODE_2_length_907216_cov_128_925318_705 and NODE_2_length_907216_cov_128_925318_706) | -
DADK: Deoxyadenylate kinase | ATP + DAMP <-> ADP + DADP | cytosol | 2.7.4.11, 2.7.4.13, 2.7.4.3 | NODE_12_length_25819_cov_123_708453_11 | -
RNDR1b: Ribonucleoside-diphosphate reductase (ADP) (glutaredoxin) | ADP + Glutaredoxin (reduced) -> DADP + Glutaredoxin (oxidized) + H2O | cytosol | - | NODE_2_length_907216_cov_128_925318_268 or NODE_4_length_485317_cov_127_799167_286 or NODE_7_length_375619_cov_125_741824_120 | -
RNDR2: Ribonucleoside-diphosphate reductase (GDP) | GDP + Reduced thioredoxin -> DGDP + H2O + Oxidized thioredoxin | cytosol | 1.17.4.1 | NODE_1_length_1100848_cov_125_482903_107 or NODE_2_length_907216_cov_128_925318_117 or NODE_3_length_615746_cov_127_776232_445 or NODE_6_length_392384_cov_126_865213_47 or (NODE_2_length_907216_cov_128_925318_705 and NODE_2_length_907216_cov_128_925318_706) | -
DGK1: Deoxyguanylate kinase (dGMP:ATP) | ATP + DGMP <-> ADP + DGDP | cytosol | 2.7.4.12, 2.7.4.13, 2.7.4.8 | NODE_10_length_95459_cov_124_621459_84 | -
NDPK5: Nucleoside-diphosphate kinase (ATP:dGDP) | ATP + DGDP <-> ADP + DGTP | cytosol | 2.7.4.6 | - | -
NTPP1: Nucleoside triphosphate pyrophosphorylase (dgtp) | DGTP + H2O -> DGMP + H+ + Diphosphate | cytosol | 3.6.1.-, 3.6.1.19, 3.6.1.9 | NODE_1_length_1100848_cov_125_482903_930 or NODE_3_length_615746_cov_127_776232_122 | -
NTD8: 5'-nucleotidase (dGMP) | DGMP + H2O -> Deoxyguanosine + Phosphate | cytosol | 3.1.3.5, 3.1.3.89 | NODE_2_length_907216_cov_128_925318_753 or NODE_9_length_150598_cov_126_929179_131 | -
RNDR2b: Ribonucleoside-diphosphate reductase (GDP) (glutaredoxin) | GDP + Glutaredoxin (reduced) -> DGDP + Glutaredoxin (oxidized) + H2O | cytosol | - | NODE_2_length_907216_cov_128_925318_268 or NODE_4_length_485317_cov_127_799167_286 or NODE_7_length_375619_cov_125_741824_120 | -
RNDR4: Ribonucleoside-diphosphate reductase (UDP) | Reduced thioredoxin + UDP -> DUDP + H2O + Oxidized thioredoxin | cytosol | 1.17.4.1 | NODE_1_length_1100848_cov_125_482903_107 or NODE_2_length_907216_cov_128_925318_117 or NODE_3_length_615746_cov_127_776232_445 or NODE_6_length_392384_cov_126_865213_47 or (NODE_2_length_907216_cov_128_925318_705 and NODE_2_length_907216_cov_128_925318_706) | -
RNDR4b: Ribonucleoside-diphosphate reductase (UDP) (glutaredoxin) | Glutaredoxin (reduced) + UDP -> DUDP + Glutaredoxin (oxidized) + H2O | cytosol | - | NODE_2_length_907216_cov_128_925318_268 or NODE_4_length_485317_cov_127_799167_286 or NODE_7_length_375619_cov_125_741824_120 | -
RNTR1c: Ribonucleoside-triphosphate reductase (ATP) (flavodoxin) | ATP + Flavodoxin (reduced) - obsolete -> DATP + Flavodoxin (oxidized) - obsolete + H2O | cytosol | - | NODE_6_length_392384_cov_126_865213_170 | -
DATPHs: DATP amine hydrolysis (spontaneous) | DATP + H2O + H+ -> DITP(4-) + Ammonium | cytosol | - | none (spontaneous) | -
NTPP10: Nucleoside triphosphate pyrophosphorylase (ditp) | DITP(4-) + H2O -> DIMP C10H12N4O7P + H+ + Diphosphate | cytosol | 3.6.1.-, 3.6.1.66 | NODE_10_length_95459_cov_124_621459_71 | -
NTD12: 5'-nucleotidase (dIMP) | DIMP C10H12N4O7P + H2O -> Deoxyinosine + Phosphate | cytosol | - | NODE_9_length_150598_cov_126_929179_131 | -
NTPP5: Nucleoside triphosphate pyrophosphorylase (datp) | DATP + H2O -> DAMP + H+ + Diphosphate | cytosol | 3.6.1.19, 3.6.1.9 | NODE_1_length_1100848_cov_125_482903_930 | -
NTD6: 5'-nucleotidase (dAMP) | DAMP + H2O -> Deoxyadenosine + Phosphate | cytosol | 3.1.3.5, 3.1.3.89 | NODE_2_length_907216_cov_128_925318_753 or NODE_9_length_150598_cov_126_929179_131 | -
RNTR2c: Ribonucleoside-triphosphate reductase (GTP) (flavodoxin) | Flavodoxin (reduced) - obsolete + GTP -> DGTP + Flavodoxin (oxidized) - obsolete + H2O | cytosol | - | NODE_6_length_392384_cov_126_865213_170 | -
RNTR3c: Ribonucleoside-triphosphate reductase (CTP) (flavodoxin) | CTP + Flavodoxin (reduced) - obsolete -> DCTP + Flavodoxin (oxidized) - obsolete + H2O | cytosol | - | NODE_6_length_392384_cov_126_865213_170 | -
NTPP3: Nucleoside triphosphate pyrophosphorylase (dctp) | DCTP + H2O -> DCMP + H+ + Diphosphate | cytosol | 3.6.1.12, 3.6.1.65, 3.6.1.9 | NODE_1_length_1100848_cov_125_482903_930 or NODE_3_length_615746_cov_127_776232_122 | -
NTD3: 5'-nucleotidase (dCMP) | DCMP + H2O -> Deoxycytidine + Phosphate | cytosol | 3.1.3.5, 3.1.3.89 | NODE_2_length_907216_cov_128_925318_753 or NODE_9_length_150598_cov_126_929179_131 | -

Genes: NODE_2_length_907216_cov_128_925318_753, NODE_12_length_25819_cov_123_708453_11, NODE_1_length_1100848_cov_125_482903_928, NODE_2_length_907216_cov_128_925318_149, NODE_1_length_1100848_cov_125_482903_868, NODE_2_length_907216_cov_128_925318_783, NODE_3_length_615746_cov_127_776232_420, NODE_1_length_1100848_cov_125_482903_765, NODE_6_length_392384_cov_126_865213_74, NODE_11_length_46710_cov_119_608582_18, NODE_12_length_25819_cov_123_708453_14, NODE_1_length_1100848_cov_125_482903_94, NODE_11_length_46710_cov_119_608582_32, NODE_10_length_95459_cov_124_621459_84, NODE_1_length_1100848_cov_125_482903_220, NODE_1_length_1100848_cov_125_482903_350, NODE_1_length_1100848_cov_125_482903_741, NODE_1_length_1100848_cov_125_482903_980, NODE_2_length_907216_cov_128_925318_533, NODE_3_length_615746_cov_127_776232_80, NODE_4_length_485317_cov_127_799167_131, NODE_4_length_485317_cov_127_799167_332, NODE_5_length_455324_cov_128_753494_221, NODE_5_length_455324_cov_128_753494_222, NODE_6_length_392384_cov_126_865213_58, NODE_7_length_375619_cov_125_741824_171, NODE_8_length_163312_cov_128_745680_88, NODE_9_length_150598_cov_126_929179_20, NODE_9_length_150598_cov_126_929179_43, NODE_3_length_615746_cov_127_776232_474, NODE_8_length_163312_cov_128_745680_12, NODE_7_length_375619_cov_125_741824_243, NODE_1_length_1100848_cov_125_482903_936, NODE_1_length_1100848_cov_125_482903_937, NODE_3_length_615746_cov_127_776232_295, NODE_5_length_455324_cov_128_753494_162, NODE_5_length_455324_cov_128_753494_161, NODE_5_length_455324_cov_128_753494_195, NODE_5_length_455324_cov_128_753494_196, NODE_1_length_1100848_cov_125_482903_10, NODE_6_length_392384_cov_126_865213_44, NODE_9_length_150598_cov_126_929179_131, NODE_1_length_1100848_cov_125_482903_89, NODE_2_length_907216_cov_128_925318_672, NODE_1_length_1100848_cov_125_482903_930, NODE_3_length_615746_cov_127_776232_122, NODE_10_length_95459_cov_124_621459_71, NODE_1_length_1100848_cov_125_482903_268, NODE_1_length_1100848_cov_125_482903_107, NODE_2_length_907216_cov_128_925318_117, NODE_3_length_615746_cov_127_776232_445, NODE_6_length_392384_cov_126_865213_47, NODE_2_length_907216_cov_128_925318_705, NODE_2_length_907216_cov_128_925318_706, NODE_2_length_907216_cov_128_925318_268, NODE_4_length_485317_cov_127_799167_286, NODE_7_length_375619_cov_125_741824_120, NODE_6_length_392384_cov_126_865213_170, NODE_3_length_615746_cov_127_776232_127, NODE_3_length_615746_cov_127_776232_277, NODE_2_length_907216_cov_128_925318_307